One subsystem of Vibrio cholerae O1 biovar eltor str. N16961 (ModelSEED/ProjectNotebooks), a genome-scale metabolic model of Vibrio cholerae O1 biovar El Tor str. N16961: 14 reactions and 14 genes.
The model file names no subsystems; reactions are grouped by the subsystem or pathway that their identifiers have in BiGG, VMH, KEGG or MetaCyc, so a group may be only a fragment of its pathway.

- H2O + S-Adenosyl-homocysteine <-> Adenine + S-Ribosylhomocysteine in the cytosol. S-Adenosyl-L-homocysteine homocysteinylribohydrolase (EC 3.2.2.9), encoded by peg_2350.
- 5-Methylthioadenosine + H2O <-> Adenine + 5-Methylthio-D-ribose in the cytosol. Methylthioadenosine methylthioribohydrolase (EC 3.2.2.16, 3.2.2.9), encoded by peg_2350.
- 5-Methyltetrahydropteroyltri-L-glutamate + Homocysteine <-> Tetrahydropteroyltri-L-glutamate + L-Methionine in the cytosol. 5-Methyltetrahydropteroyltri-L-glutamate:L-homocysteine (EC 2.1.1.14), encoded by peg_1681.
- L-Methionine + trdox + H2O <-> trdrd + L-Methionine S-oxide in the cytosol. L-methionine:oxidized-thioredoxin S-oxidoreductase (EC 1.8.4.13, 1.8.4.14), encoded by peg_3345 or peg_2518.
- L-Methionine + H2O + ATP -> Phosphate + PPi + S-Adenosyl-L-methionine in the cytosol. ATP:L-methione S-adenosyltransferase (EC 2.5.1.6), encoded by peg_467.
- H+ + S-Adenosyl-L-methionine -> CO2 + S-Adenosylmethioninamine in the cytosol. S-Adenosyl-L-methionine carboxy-lyase (EC 4.1.1.50), encoded by GAP.
- Putrescine + S-Adenosylmethioninamine <-> H+ + 5-Methylthioadenosine + Spermidine in the cytosol. S-Adenosylmethioninamine:putrescine 3-aminopropyltransferase (EC 2.5.1.16), encoded by GAP.
- 5-Methyltetrahydrofolate + Homocysteine <-> L-Methionine + Tetrahydrofolate in the cytosol. 5-Methyltetrahydrofolate:L-homocysteine S-methyltransferase (EC 2.1.1.13), encoded by peg_385.
- Acetyl-CoA + L-Serine -> O-Acetyl-L-serine + CoA in the cytosol. serine O-acetyltransferase (EC 2.3.1.30), encoded by peg_907 or peg_911 or peg_2618.
- H2S + O-Acetyl-L-serine -> L-Cysteine + H+ + Acetate in the cytosol. O3-Acetyl-L-serine acetate-lyase (adding hydrogen sulfide) (EC 2.5.1.47, 2.5.1.65), encoded by peg_956.
- L-Cysteine + O-Acetyl-L-homoserine <-> Cystathionine + H+ + Acetate in the cytosol. O-Acetyl-L-homoserine succinate-lyase (adding cysteine) (EC 2.5.1.48), encoded by peg_2652.
- L-Cysteine + H2O -> H2S + Pyruvate + NH3 in the cytosol. L-Cysteine L-homocysteine-lyase (deaminating) (EC 4.1.99.1, 4.4.1.1, 4.4.1.28), encoded by peg_1648.
- Succinyl-CoA + L-Homoserine -> O-Succinyl-L-homoserine + CoA in the cytosol. Succinyl-CoA:L-homoserine O-succinyltransferase (EC 2.3.1.46), encoded by peg_4325.
- O-Succinyl-L-homoserine + H2O -> 2-Oxobutyrate + H+ + Succinate + NH3 in the cytosol. O-Succinyl-L-homoserine succinate-lyase (adding cysteine) (EC 2.5.1.48, 4.3.1.-), encoded by peg_2652.

Subsystem: Cysteine and methionine metabolism